Cardiolipin Biosynthesis CL(14:1(9Z)/16:0/18:1(9Z)/18:1(9Z)) (SMP0010207, PW011065)

Organism: Saccharomyces cerevisiae
Category: Metabolite Pathway / Metabolic

Summary:
The biosynthesis of cardiolipin (CL) begins in the endoplasmic reticulum. Glycerone phosphate interacts with an NADPH resulting in the release of NADP and glycerol 3-phosphate. Glycerol 3-phosphate reacts with glycerol-3-phosphate O-acyltransferase resulting in the release of 1-acyl-sn-glycerol 3-phosphate (lysophosphatidic acid or LysoPA). The resulting compound reacts with an acyl-CoA via lysophosphatidate acyltransferase, resulting in the release of a phosphatidic acid (PA or 1,2-diacyl-sn-glycerol 3-phosphate). Phosphatidic acid is transported to the mitochondrial outer membrane. Once in, it gets transported into the mitochondrial inner membrane. The phosphatidic acid reacts with cytidine triphosphate through a phosphatidate cytidyltransferase resulting in the release of a CDP-diacylglycerol (CDP-DG). The resulting compound reacts with a glycerol 3-phosphate through a CDP-diacylglycerol-glycerol-3-phosphate 3-phosphatidyltransferase resulting in the release of cytidine monophosphate and phosphatidylglycerophosphate (PGP). PGP reacts with phosphatidylglycerophosphatase GEP4 resulting in the release of phosphatidylglycerol (PG). PG reacts with a CDP-DG through a cardiolipin synthase resulting in the release of CL and cytidine monophosphate. Cardiolipin remodelling begins with the removal of an acyl chain to form 1-monolysocardiolipin (1-MLCL) via the lipase Cld1p. This is followed by the enzyme Taz1p transferring an acyl chain from a phospholipid (e.g. phosphatidylcholine) to reform cardiolipin.

Steps:
1. Hydrogen Ion + Glycerone phosphate + NADPH => NADP + Glycerol 3-phosphate
2. (2E)-Hexadecenoyl-CoA + Glycerol 3-phosphate => Coenzyme A + 1-palmitoylglycerol 3-phosphate; enzyme: Glycerol-3-phosphate O-acyltransferase (GPT2, SCT1)
3. Palmityl-CoA + 1-palmitoylglycerol 3-phosphate => Coenzyme A + PA(14:1(9Z)/16:0); enzyme: oleoyl-CoA: lysophosphatidate acyltransferase (LOA1, ALE1, TGL4, SLC1, TGL5)
4. Transport: PA(14:1(9Z)/16:0) [Mitochondrial Outer Membrane] => PA(14:1(9Z)/16:0) [Inner Membrane]; transporter: Ups1/Mdm35p heterodimer (UPS1, MDM35)
5. Transport: PA(14:1(9Z)/16:0) [Endoplasmic Reticulum] => PA(14:1(9Z)/16:0) [Mitochondrial Outer Membrane]; transporter: ERMES COMPLEX (MMM1, MDM12, MDM10, MDM34)
6. Cytidine triphosphate + Hydrogen Ion + PA(14:1(9Z)/16:0) => Pyrophosphate + CDP-DG(14:1(9Z)/16:0); enzyme: Phosphatidate cytidylyltransferase (CDS1, TAM41); EC 2.7.7.41
7. CDP-DG(14:1(9Z)/16:0) + Glycerol 3-phosphate => Cytidine monophosphate + PGP(14:1(9Z)/16:0) + Hydrogen Ion; enzyme: CDP-diacylglycerol--glycerol-3-phosphate 3-phosphatidyltransferase (PGS1); EC 2.7.8.5
8. Water + PGP(14:1(9Z)/16:0) => PG(14:1(9Z)/16:0) + Phosphate; enzyme: Phosphatidylglycerophosphatase GEP4, mitochondrial (GEP4); EC 3.1.3.27
9. CDP-DG(18:1(9Z)/18:1(9Z)) + PG(14:1(9Z)/16:0) => Cytidine monophosphate + Hydrogen Ion + CL(14:1(9Z)/16:0/18:1(9Z)/18:1(9Z)); enzyme: Cardiolipin synthase (CMP-forming) (CRD1); EC 2.7.8.41
10. CL(14:1(9Z)/16:0/18:1(9Z)/18:1(9Z)) => CL(14:1(9Z)/16:0/18:1(9Z)/18:1(9Z)) (the change is not specified)
11. CL(14:1(9Z)/16:0/18:1(9Z)/18:1(9Z)) => 1-MLCL(0:0/16:0/16:0/16:0); enzyme: lipase Cldp1 (CENPK1137D_3078)
12. 1-MLCL(0:0/16:0/16:0/16:0) => 2-MLCL(16:0/16:0/16:0/0:0)
13. 2-MLCL(16:0/16:0/16:0/0:0) => 2-MLCL(16:0/16:0/16:0/0:0) (the change is not specified)
14. 2-MLCL(16:0/16:0/16:0/0:0) => CL(14:1(9Z)/16:0/18:1(9Z)/18:1(9Z)); enzyme: transacylase Taz1p (CENPK1137D_1833)

Proteins:
Glycerol-3-phosphate O-acyltransferase 2 (GPT2, P36148); Glycerol-3-phosphate O-acyltransferase 1 (SCT1, P32784); acyl-CoA:lyso-phospholipid acyltransferase (ALE1, Q08548); Probable 1-acyl-sn-glycerol-3-phosphate acyltransferase (SLC1, P33333); Lipase 4 (TGL4, P36165); Lysophosphatidic acid:oleoyl-CoA acyltransferase 1 (LOA1, Q06508); Lipase 5 (TGL5, Q12043); CDP-diacylglycerol--glycerol-3-phosphate 3-phosphatidyltransferase (PGS1, P25578); Phosphatidate cytidylyltransferase, mitochondrial (TAM41, P53230); Phosphatidylglycerophosphatase GEP4, mitochondrial (GEP4, P38812); Protein UPS1, mitochondrial (UPS1, Q05776); Mitochondrial distribution and morphology protein 34 (MDM34, P53083); Phosphatidate cytidylyltransferase (CDS1, P38221); Mitochondrial distribution and morphology protein 35 (MDM35, O60200); Maintenance of mitochondrial morphology protein 1 (MMM1, P41800); Mitochondrial distribution and morphology protein 10 (MDM10, P18409); Mitochondrial distribution and morphology protein 12 (MDM12, Q92328); Cardiolipin synthase (CMP-forming) (CRD1, Q07560); lipase Cldp1 (CENPK1137D_3078, N1P9W4); transacylase Taz1p (CENPK1137D_1833, N1NWI7)

Metabolites:
(2E)-Hexadecenoyl-CoA; 1-MLCL(0:0/16:0/16:0/16:0); 1-palmitoylglycerol 3-phosphate; 2-MLCL(16:0/16:0/16:0/0:0); CDP-DG(14:1(9Z)/16:0); CDP-DG(18:1(9Z)/18:1(9Z)); CL(14:1(9Z)/16:0/18:1(9Z)/18:1(9Z)); Coenzyme A; Cytidine monophosphate; Cytidine triphosphate; Glycerol 3-phosphate; Glycerone phosphate; Hydrogen Ion; NADP; NADPH; PA(14:1(9Z)/16:0); PG(14:1(9Z)/16:0); PGP(14:1(9Z)/16:0); Palmityl-CoA; Phosphate; Pyrophosphate; Water

References:
PMID 8196651, PMID 7961476, PMID 15210723, PMID 7476212, PMID 8789261, PMID 9169874, PMID 11544256, PMID 8196765, PMID 24374639, PMID 7608137, PMID 1332308, PMID 8972579, PMID 8203164